One subsystem of SRR9206100.asm1 (Gibbons-Lab/2021_microbiome_course_data), a genome-scale metabolic model of an organism or community that the file does not name: 18 reactions and 6 genes.
The model file names no subsystems; reactions are grouped by the subsystem or pathway that their identifiers have in BiGG, VMH, KEGG or MetaCyc, so a group may be only a fragment of its pathway.

1. DATP:cytidine 5'-phosphotransferase, EC 2.7.1.48
   Cytidine + DATP -> CMP + DADP + H+  (cytosol)
   Genes: k141_110_85
   KEGG R01548; MetaNetX MNXR97172

2. DATP:uridine 5'-phosphotransferase, EC 2.7.1.48
   DATP + Uridine -> DADP + H+ + UMP  (cytosol)
   Genes: k141_110_85
   KEGG R01549; MetaNetX MNXR97177

3. DCMP deaminase, EC 3.5.4.12
   DCMP + H2O + H+ -> DUMP + Ammonium  (cytosol)
   Genes: k141_141_138 or k141_42_69
   Rhea 22924, 22925; KEGG R01663; MetaNetX MNXR97185

4. DCTP:cytidine 5'-phosphotransferase, EC 2.7.1.48
   Cytidine + DCTP -> CMP + DCDP + H+  (cytosol)
   Genes: k141_110_85
   KEGG R02371; MetaNetX MNXR97200

5. DCTP:uridine 5'-phosphotransferase, EC 2.7.1.48
   DCTP + Uridine -> DCDP + H+ + UMP  (cytosol)
   Genes: k141_110_85
   KEGG R02327; MetaNetX MNXR97206

6. DGTP:cytidine 5'-phosphotransferase, EC 2.7.1.48
   Cytidine + DGTP -> CMP + DGDP + H+  (cytosol)
   Genes: k141_110_85
   KEGG R02091; MetaNetX MNXR97326

7. DGTP:uridine 5'-phosphotransferase, EC 2.7.1.48
   DGTP + Uridine -> DGDP + H+ + UMP  (cytosol)
   Genes: k141_110_85
   KEGG R01880; MetaNetX MNXR97351

8. Dihydropyrimidinase, EC 3.5.2.2
   5,6-dihydrouracil + H2O -> N-Carbamoyl-beta-alanine + H+  (cytosol)
   Genes: k141_81_77
   Rhea 16121, 16122; KEGG R02269; MetaNetX MNXR97432

9. Beta-ureidopropionase, EC 3.5.1.6
   N-Carbamoyl-beta-alanine + H2O + 2 H+ -> Beta-Alanine + CO2 + Ammonium  (cytosol)
   Rhea 11184, 11185; KEGG R00905; MetaNetX MNXR96347

10. DTTP:cytidine 5'-phosphotransferase, EC 2.7.1.48
   Cytidine + DTTP -> CMP + DTDP + H+  (cytosol)
   Genes: k141_110_85
   KEGG R02096; MetaNetX MNXR97808

11. DTTP:uridine 5'-phosphotransferase, EC 2.7.1.48
   DTTP + Uridine -> DTDP + H+ + UMP  (cytosol)
   Genes: k141_110_85
   KEGG R02097; MetaNetX MNXR97811

12. DUTP:cytidine 5'-phosphotransferase, EC 2.7.1.48
   Cytidine + DUTP <-> CMP + DUDP + H+  (cytosol)
   Genes: k141_110_85
   KEGG R02372; MetaNetX MNXR97821

13. DUTP:uridine 5'-phosphotransferase, EC 2.7.1.48
   DUTP + Uridine -> DUDP + H+ + UMP  (cytosol)
   Genes: k141_110_85
   KEGG R02332; MetaNetX MNXR97823

14. UTP:cytidine 5'-phosphotransferase, EC 2.7.1.48
   Cytidine + UTP -> CMP + H+ + UDP  (cytosol)
   Genes: k141_110_85
   KEGG R00516; MetaNetX MNXR105173

15. UTP:uridine 5'-phosphotransferase, EC 2.7.1.48
   Uridine + UTP -> H+ + UDP + UMP  (cytosol)
   Genes: k141_110_85
   KEGG R00967; MetaNetX MNXR105177

16. ITP:cytidine 5'-phosphotransferase, EC 2.7.1.48
   Cytidine + ITP -> CMP + H+ + IDP  (cytosol)
   Genes: k141_110_85 or k141_59_142
   KEGG R00962; MetaNetX MNXR100885

17. Pyruvate kinase(5), EC 2.7.1.40
   H+ + IDP + Phosphoenolpyruvate -> ITP + Pyruvate  (cytosol)
   Genes: k141_23_36
   KEGG R00724; MetaNetX MNXR103374

18. Uridine kinase (ITP:Uridine), EC 2.7.1.48
   ITP + Uridine -> H+ + IDP + UMP  (cytosol)
   Genes: k141_110_85 or k141_59_142
   KEGG R00970; MetaNetX MNXR105164

Subsystem: Pyrimidine metabolism